AGORA2 Enterococcus faecalis B4969: Squalene and cholesterol synthesis
Organism: Enterococcus faecalis B4969
5 reactions and 5 genes.

- CoA + H+ + Hydroxymethylglutaryl-CoA <-> Acetoacetyl-CoA + Acetyl-CoA + H2O in the cytosol. Hydroxymethylglutaryl CoA synthase (EC 2.3.3.10), encoded by SQS_RS13305. MetaNetX MNXR100660.
- ATP + (R)-mevalonate -> (R)-5-phosphonatomevalonate(3-) + ADP + H+ in the cytosol. Mevalonate Kinase (ATP) Cytosol, encoded by SQS_RS10965. MetaNetX MNXR3507.
- (R)-5-phosphonatomevalonate(3-) + ATP -> (R)-5-Diphosphomevalonate + ADP in the cytosol. Phosphomevalonate Kinase, Cytosol, encoded by SQS_RS10955. MetaNetX MNXR69766.
- (R)-5-Diphosphomevalonate + ATP -> ADP + CO2 + Isopentenyl diphosphate + phosphate in the cytosol. Diphosphomevalonate Decarboxylase, Cytosol, encoded by SQS_RS10960. MetaNetX MNXR68753.
- Isopentenyl diphosphate <-> Dimethylallyl diphosphate in the cytosol. Isopentenyl-Diphosphate D-Isomerase (EC 5.3.3.2), encoded by SQS_RS10950. Rhea 23287; KEGG R01123; MetaNetX MNXR100796.